Glycolysis / Gluconeogenesis in an organism or community that the file does not name
Subsystem of SRR9220002.asm1 (Gibbons-Lab/2021_microbiome_course_data), a genome-scale metabolic model of an organism or community that the file does not name. It holds 26 reactions and 29 genes.
The model file names no subsystems; reactions are grouped by the subsystem or pathway that their identifiers have in BiGG, VMH, KEGG or MetaCyc, so a group may be only a fragment of its pathway.

1. 6-phospho-beta-glucosidase (6PHBG), EC 3.2.1.86
   H2O + Salicin 6-phosphate <=> 2-(Hydroxymethyl)phenol + D-Glucose 6-phosphate  (cytosol)
   Genes: k141_21_110

2. Glucose-6-phosphate phosphatase (G6PP), EC 3.1.3.58, 3.1.3.9
   D-Glucose 6-phosphate + H2O => D-Glucose + Phosphate  (cytosol)
   Genes: k141_20_181 or k141_28_505

3. Hexokinase (D-glucose:ATP) (HEX1), EC 2.7.1.1, 2.7.1.2
   ATP + D-Glucose => ADP + D-Glucose 6-phosphate + H+  (cytosol)
   Genes: k141_20_181 or k141_20_55 or k141_22_25 or k141_28_545 or k141_3_23

4. Glucose-6-phosphate isomerase (PGI), EC 5.3.1.9
   D-Glucose 6-phosphate <=> D-Fructose 6-phosphate  (cytosol)
   Genes: k141_5_173

5. Glucose 6 phosphate isomerase (G6PI3), EC 5.3.1.9
   Beta D glucose 6 phosphate <=> D-Fructose 6-phosphate  (cytosol)
   Genes: k141_5_173

6. Glucose-6-phosphateisomerase,glycosome (PGI1c)
   Alpha-D-glucose 6 phosphate <=> D-Fructose 6-phosphate  (cytosol)
   Genes: k141_5_173

7. Alcohol dehydrogenase (ethanol, NADP) (ALCD2y), EC 1.1.1.1, 1.1.1.184, 1.1.1.2, 1.1.1.21, 1.1.1.71
   Ethanol + NADP+ <=> Acetaldehyde + H+ + NADPH  (cytosol)
   Genes: k141_28_389 or k141_28_57 or k141_2_5

8. Enolase (ENO), EC 4.2.1.11
   D-Glycerate 2-phosphate <=> H2O + Phosphoenolpyruvate  (cytosol)
   Genes: k141_28_195

9. Pyruvate kinase (PYK), EC 2.7.1.40
   ADP + H+ + Phosphoenolpyruvate => ATP + Pyruvate  (cytosol)
   Genes: k141_28_230

10. L-lactate dehydrogenase (LDH_L), EC 1.1.1.27
   L-Lactate + NAD+ <=> H+ + NADH + Pyruvate  (cytosol)
   Genes: k141_20_33 or k141_21_44

11. Pyruvate dehydrogenase (PDH), EC 1.2.1.51, 1.2.4.1, 1.8.1.4, 2.3.1.12
   CoA + NAD+ + Pyruvate => Acetyl-CoA + CO2 + NADH  (cytosol)
   Genes: k141_20_194

12. Phosphoenolpyruvate synthase (PPS), EC 2.7.9.2
   ATP + H2O + Pyruvate => AMP + 2 H+ + Phosphoenolpyruvate + Phosphate  (cytosol)
   Genes: k141_5_108

13. Fructose-bisphosphate aldolase (FBA), EC 4.1.2.13
   D-Fructose 1,6-bisphosphate <=> Dihydroxyacetone phosphate + Glyceraldehyde 3-phosphate  (cytosol)
   Genes: k141_21_85

14. Triose-phosphate isomerase (TPI), EC 5.3.1.1
   Dihydroxyacetone phosphate <=> Glyceraldehyde 3-phosphate  (cytosol)
   Genes: k141_28_414 or k141_28_415

15. Glyceraldehyde-3-phosphate dehydrogenase (GAPD), EC 1.2.1.12, 1.2.1.59
   Glyceraldehyde 3-phosphate + NAD+ + Phosphate <=> 3-Phospho-D-glyceroyl phosphate + H+ + NADH  (cytosol)
   Genes: k141_20_70

16. Glyceraldehyde-3-phosphate dehydrogenase (NAD(P)+) (phosphorylating) (GAPDi_nadp), EC 1.2.1.13, 1.2.1.59
   3-Phospho-D-glyceroyl phosphate + H+ + NADPH => Glyceraldehyde 3-phosphate + NADP+ + Phosphate  (cytosol)
   Genes: k141_20_70

17. Phosphoglycerate kinase (PGK), EC 2.7.2.3
   3-Phospho-D-glycerate + ATP <=> 3-Phospho-D-glyceroyl phosphate + ADP  (cytosol)
   Genes: k141_28_414

18. Fructose-bisphosphatase (FBP), EC 3.1.3.11
   D-Fructose 1,6-bisphosphate + H2O => D-Fructose 6-phosphate + Phosphate  (cytosol)
   Genes: k141_20_146

19. Glucose-1-phosphatase (G1PP), EC 3.1.3.10
   D-Glucose 1-phosphate + H2O => D-Glucose + Phosphate  (cytosol)
   Genes: k141_20_146 or k141_28_353 or k141_28_505

20. Glucose-1-phosphatase (G1PPpp), EC 3.1.3.10
   D-Glucose 1-phosphate + H2O => D-Glucose + Phosphate  (periplasm)
   Genes: k141_3_6

21. Glycine-cleavage complex (GCCc), EC 1.8.1.4
   Dihydrolipolprotein H2S2X + NAD+ => H+ + Lipoylprotein S2X + NADH  (cytosol)
   Genes: k141_20_194 or k141_2_47

22. Glucose-1-phosphate adenylyltransferase (GLGC), EC 2.7.7.27
   ATP + D-Glucose 1-phosphate + H+ => ADPglucose + Diphosphate  (cytosol)
   Genes: k141_28_287

23. Glucokinase/hexokinase (glc-A) (GLUKA_1)
   ATP + Alpha D-glucose => ADP + Alpha-D-glucose 6 phosphate + H+  (cytosol)
   Genes: k141_3_23

24. Phosphoglycerate mutase (PGM), EC 5.4.2.1, 5.4.2.11, 5.4.2.12
   D-Glycerate 2-phosphate <=> 3-Phospho-D-glycerate  (cytosol)
   Genes: k141_5_328

25. 1,4-alpha-glucan branching enzyme (glycogen -> bglycogen) (GLBRAN2), EC 2.4.1.18
   Glycogen C6H10O5 => Branching glycogen  (cytosol)
   Genes: k141_28_218

26. Glycogen debranching enzyme (bglycogen -> glycogen) (GLDBRAN2), EC 2.4.1.18
   Branching glycogen => Glycogen C6H10O5  (cytosol)
   Genes: k141_28_252

Genes: k141_21_110, k141_28_389, k141_28_57, k141_2_5, k141_28_195, k141_21_85, k141_20_146, k141_28_353, k141_28_505, k141_3_6, k141_5_173, k141_20_181, k141_20_70, k141_20_194, k141_2_47, k141_28_218, k141_28_252, k141_28_287, k141_3_23, k141_20_55, k141_22_25, k141_28_545, k141_20_33, k141_21_44, k141_28_414, k141_5_328, k141_5_108, k141_28_230, k141_28_415